Pathway: ABC transporters - Escherichia coli O104:H4 2011C-3493 (EAEC)
KEGG pathway esl02010
Organism: Escherichia coli O104:H4 2011C-3493 (EAEC) (Prokaryotes > Bacteria > Enterobacteria > Escherichia)
Projected from a reference pathway through KEGG orthologs, so not all of it need apply to this organism.
Class: Environmental Information Processing > Membrane transport

Interactions and regulation (reference wiring, genes placed by orthology)
* Key: -> activation, -| inhibition, => induced expression, =| repressed expression, --- binding, -+- dissociation, ..> indirect effect, -/- lost interaction, ... state change.
* Sulfate/Thiosulfate is linked to the complex of O3K_07295 [cysA] + cysW + O3K_07285 [cysU] + O3K_07280 [cysP] (relation type not given)
* Orthophosphate is linked to the complex of pstB + pstA + pstC + O3K_25200 [pstS] (relation type not given)
* L-Lysine/L-Arginine/L-Ornithine is linked to the complex of O3K_07945 [argT] + O3K_07955 [hisQ] + O3K_07960 [hisM] + O3K_07965 [hisP] (relation type not given)
* L-Glutamine is linked to the complex of glnQ + glnP + glnH (relation type not given)
* Orthophosphoric monoester is linked to the complex of O3K_23345 [phnC] + O3K_23355 [phnE] + O3K_23350 [phnD] (relation type not given)
* L-Histidine is linked to the complex of O3K_07965 [hisP] + O3K_07955 [hisQ] + O3K_07960 [hisM] + O3K_07950 [hisJ] (relation type not given)
* Taurine is linked to the complex of tauB + O3K_19655 [tauC] + tauA (relation type not given)
* Alkanesulfonate is linked to the complex of ssuB + ssuC + O3K_16660 [ssuA] (relation type not given)
* L-Arginine is linked to the complex of artP + O3K_17035 [artQ] + artM + O3K_17030 [artI] + O3K_17045 [artJ] (relation type not given)
* L-Glutamate/L-Aspartate is linked to the complex of O3K_18330 [gltL] + O3K_18320 [gltJ] + O3K_18325 [gltK] + O3K_18315 [gltI] (relation type not given)
* Spermidine/Putrescine is linked to the complex of potA + potB + potC + potD (relation type not given)
* Thiamine is linked to the complex of thiQ + thiP + tbpA (relation type not given)
* Molybdate is linked to the complex of O3K_17870 [modF] + modC + modB + modA (relation type not given)
* L-Cystine is linked to the complex of O3K_10045 [tcyC] + O3K_10040 [tcyB] + O3K_10030 [tcyA] (relation type not given)
* L-Amino acid is linked to the complex of O3K_02610 [aapP] + O3K_02615 [aapM] + O3K_02620 [aapQ] + O3K_02625 [aapJ] (relation type not given)
* Lipoprotein is linked to the complex of lolD + O3K_14970 [lolC_E_F]/O3K_14980 [lolC_E_F] (relation type not given)
* Putrescine is linked to the complex of O3K_17060 [potI] + potG + O3K_17075 [potF] + O3K_17065 [potH] (relation type not given)
* Lipopolysaccharide is linked to the complex of O3K_02935 [lptB] + O3K_04025 [lptG]/O3K_22330 [lptG] + O3K_22335 [lptF]/O3K_04020 [lptF] (relation type not given)
* Heme is linked to the complex of O3K_08445 [ccmA] + O3K_08450 [ccmB] + O3K_08455 [ccmC] (relation type not given)
* Maltose/Maltodextrin is linked to the complex of O3K_23685 [malK]/O3K_13740 [msmX] + malG + malF + malE (relation type not given)
* Betaine/Choline/L-Proline is linked to the complex of O3K_06165 [proV] + O3K_06160 [proW] + proX (relation type not given)
* Betaine/Choline/L-Proline is linked to the complex of O3K_08800 [opuA] + O3K_08795 [opuBD]/O3K_08805 [opuBD] + O3K_08790 [opuC] (relation type not given)
* Galactose oligosaccharide/Cyclomaltodextrin/Maltodextrin is linked to O3K_23685 [malK]/O3K_13740 [msmX] (relation type not given)
* L-Valine/L-Leucine/L-Isoleucine is linked to the complex of livF + livG + livM + O3K_01775 [livH] + O3K_01755 [livK]/O3K_01770 [livK] (relation type not given)
* Melibiose/Raffinose/Isomaltotriose is linked to O3K_13740 [msmX] (relation type not given)
* Mannitol/D-Sorbitol is linked to O3K_23685 [malK]/O3K_13740 [msmX] (relation type not given)
* D-Methionine is linked to the complex of metN + O3K_20565 [metI] + metQ/O3K_00230 [metQ] (relation type not given)
* Sucrose/Maltose/alpha,alpha-Trehalose is linked to O3K_13740 [msmX] (relation type not given)
* Oligopeptide is linked to the complex of O3K_14410 [oppF] + oppD + O3K_14420 [oppC] + oppB + O3K_14430 [oppA]/O3K_13675 [oppA] (relation type not given)
* Dipeptide/Heme/5-Aminolevulinate is linked to the complex of dppF + dppD + O3K_01170 [dppC] + O3K_01165 [dppB] + O3K_01160 [dppA] (relation type not given)
* alpha,alpha-Trehalose/Maltose is linked to O3K_23685 [malK] (relation type not given)
* Glutathione is linked to the complex of O3K_17200 [gsiA] + O3K_17185 [gsiD] + O3K_17190 [gsiC] + O3K_17195 [gsiB] (relation type not given)
* Nickel(2+) is linked to the complex of nikE + nikD + nikC + O3K_01670 [nikB] + O3K_01675 [nikA] (relation type not given)
* Cellobiose is linked to O3K_13740 [msmX] (relation type not given)
* alpha-1,5-L-Arabinobiose/alpha-1,5-L-Arabinotriose/alpha-1,5-L-Arabinotetraose is linked to O3K_13740 [msmX] (relation type not given)
* Chitobiose is linked to O3K_13740 [msmX] (relation type not given)
* Fe(III)dicitrate is linked to the complex of fecB + fecC + fecE + fecD (relation type not given)
* Phospholipid is linked to the complex of O3K_02965 [mlaF] + O3K_02970 [mlaE] + O3K_02980 [mlaC] + O3K_02975 [mlaD] + O3K_02985 [mlaB] (relation type not given)
* Vitamin B12 is linked to the complex of O3K_11685 [btuD] + O3K_11675 [btuC] + O3K_20770 [btuF] (relation type not given)
* Coelichelin/Fe-enterobactin is linked to the complex of O3K_18630 [fepB] + O3K_18640 [fepD] + O3K_18650 [fepC] + O3K_18645 [fepG] (relation type not given)
* Fe(III)hydroxamate is linked to the complex of O3K_20800 [fhuD] + O3K_20795 [fhuB] + O3K_20805 [fhuC] (relation type not given)
* D-Glucose/D-Mannose is linked to O3K_13740 [msmX] (relation type not given)
* Zinc cation is linked to the complex of znuC + znuB + znuA (relation type not given)
* L-Arabinose is linked to the complex of araG + araH + O3K_10115 [araF] (relation type not given)
* Methyl beta-D-galactoside is linked to the complex of O3K_08700 [mglA] + mglC + O3K_08695 [mglB] (relation type not given)
* D-Xylose is linked to the complex of O3K_01025 [xylG] + O3K_01020 [xylH] + xylF (relation type not given)
* AI-2/D-Ribose/D-Xylose is linked to the complex of O3K_25075 [rbsA] + rbsC + O3K_25065 [rbsB] (relation type not given)
* D-Galactofuranose is linked to the complex of O3K_22500 [ytfQ] + O3K_22495 [ytfR] + O3K_22490 [ytfT]/O3K_22485 [ytfT] (relation type not given)
* AI-2 is linked to the complex of O3K_12915 [lsrA] + O3K_12905 [lsrD] + O3K_12910 [lsrC] + O3K_12900 [lsrB] (relation type not given)
* Biotin is linked to the complex of O3K_04820 [ecfT] + O3K_04815 [ecfA1] + O3K_04810 [ecfA2] (relation type not given)
* sn-Glycerol 3-phosphate is linked to the complex of ugpC + O3K_01810 [ugpE] + O3K_01805 [ugpA] + O3K_01800 [ugpB] (relation type not given)

Genes
* O3K_07280: thiosulfate transporter subunit [K02048]
* O3K_24280: sulfate transporter subunit [K23163]
* O3K_07285: sulfate/thiosulfate transporter subunit [K02046]
* cysW (O3K_07290): sulfate/thiosulfate transporter permease subunit [K02047]
* O3K_07295: sulfate/thiosulfate transporter subunit [K02045; EC 7.3.2.3]
* tauA (O3K_19665): taurine transporter substrate binding subunit [K15551]
* O3K_19655: taurine transporter subunit [K15552]
* tauB (O3K_19660): taurine transporter ATP-binding subunit [K10831; EC 7.6.2.7]
* O3K_16660: alkanesulfonate transporter substrate-binding subunit [K15553]
* ssuC (O3K_16670): alkanesulfonate transporter permease subunit [K15554]
* ssuB (O3K_16675): aliphatic sulfonates transport ATP-binding subunit [K15555; EC 7.6.2.14]
* modA (O3K_17855): molybdate transporter periplasmic protein [K02020]
* modB (O3K_17850): molybdate ABC transporter permease protein [K02018]
* modC (O3K_17845): molybdate transporter ATP-binding protein [K02017; EC 7.3.2.5]
* O3K_17870: putative molybdenum transport ATP-binding protein ModF [K05776]
* tbpA (O3K_21215): thiamine transporter substrate binding subunit [K02064]
* thiP (O3K_21220): thiamine transporter membrane protein [K02063]
* thiQ (O3K_21225): thiamine transporter ATP-binding subunit [K02062; EC 7.6.2.15]
* potD (O3K_14945): spermidine/putrescine ABC transporter periplasmic substrate-binding protein [K11069]
* potC (O3K_14940): spermidine/putrescine ABC transporter membrane protein [K11070]
* potB (O3K_14935): spermidine/putrescine ABC transporter membrane protein [K11071]
* potA (O3K_14930): putrescine/spermidine ABC transporter ATPase protein [K11072; EC 7.6.2.11]
* O3K_17075: putrescine transporter subunit: periplasmic-binding component of ABC superfamily [K11073]
* O3K_17060: putrescine transporter subunit: membrane component of ABC superfamily [K11074]
* O3K_17065: putrescine transporter subunit: membrane component of ABC superfamily [K11075]
* potG (O3K_17070): putrescine transporter ATP-binding subunit [K11076; EC 7.6.2.16]
* proX (O3K_06155): glycine betaine transporter periplasmic subunit [K02002]
* O3K_06160: glycine betaine transporter membrane protein [K02001]
* O3K_06165: glycine betaine transporter ATP-binding subunit [K02000; EC 7.6.2.9]
* O3K_08790: transporter subunit [K05845]
* O3K_08795: transporter subunit [K05846]
* O3K_08805: ABC transporter quaternary amine uptake (QAT) family, permease [K05846]
* O3K_08800: transporter subunit: ATP-binding component of ABC superfamily transporter [K05847; EC 7.6.2.9]
* malE (O3K_23695): maltose ABC transporter periplasmic protein [K10108]
* malF (O3K_23700): maltose transporter membrane protein [K10109]
* malG (O3K_23705): maltose transporter permease [K10110]
* O3K_23685: maltose/maltodextrin transporter ATP-binding protein [K10111; EC 7.5.2.-]
* O3K_13740: sugar transporter subunit [K10112; EC 7.5.2.-]
* O3K_06675: sugar transporter subunit: periplasmic-binding component of ABC superfamily protein [K23545]
* O3K_06685: sugar transporter subunit [K23546]
* O3K_06680: fused sugar transporter subunits of ABC superfamily: ATP-binding components [K23547]
* O3K_02980: ABC transporter periplasmic binding protein MlaC [K07323]
* O3K_02975: hypothetical protein [K02067]
* O3K_02970: toluene transporter subunit: membrane component of ABC superfamily [K02066]
* O3K_02985: hypothetical protein [K07122]
* O3K_02965: putative ABC transporter ATP-binding protein YrbF [K02065]
* O3K_25065: D-ribose transporter subunit RbsB [K10439]
* rbsC (O3K_25070): ribose ABC transporter permease protein [K10440]
* O3K_25075: D-ribose transporter ATP binding protein [K10441; EC 7.5.2.7]
* O3K_25080: D-ribose pyranase [K06726; EC 5.4.99.62]
* O3K_10115: L-arabinose ABC transporter substrate binding component [K10537]
* araH (O3K_10125): L-arabinose transporter permease protein [K10538]
* araG (O3K_10120): L-arabinose transporter ATP-binding protein [K10539; EC 7.5.2.12]
* O3K_22500: putative sugar transporter subunit [K23508]
* O3K_22490: sugar transporter subunit: membrane component of ABC superfamily protein [K23509]
* O3K_22485: inner membrane ABC transporter permease protein YjfF [K23509]
* O3K_22495: sugar transporter subunit: ATP-binding component of ABC superfamily protein [K10820; EC 7.5.2.9]
* O3K_08695: methyl-galactoside ABC transporter galactose-binding periplasmic protein MglB [K10540]
* mglC (O3K_08705): beta-methylgalactoside transporter inner membrane component [K10541]
* O3K_08700: galactose/methyl galaxtoside transporter ATP-binding protein [K10542; EC 7.5.2.11]
* xylF (O3K_01030): D-xylose transporter subunit XylF [K10543]
* O3K_01020: D-xylose transporter subunit, membrane component of ABC superfamily protein [K10544]
* O3K_01025: xylose transporter ATP-binding subunit [K10545; EC 7.5.2.10]
* O3K_01800: glycerol-3-phosphate transporter periplasmic binding protein [K05813]
* O3K_01805: glycerol-3-phosphate transporter permease [K05814]
* O3K_01810: glycerol-3-phosphate transporter membrane protein [K05815]
* ugpC (O3K_01815): glycerol-3-phosphate transporter ATP-binding subunit [K05816; EC 7.6.2.10]
* O3K_25200: phosphate ABC transporter periplasmic substrate-binding protein PstS [K02040]
* pstC (O3K_25205): phosphate transporter permease subunit PstC [K02037]
* pstA (O3K_25210): phosphate transporter permease subunit PtsA [K02038]
* pstB (O3K_25215): phosphate transporter ATP-binding protein [K02036; EC 7.3.2.1]
* O3K_23350: phosphonate/organophosphate ester transporter subunit PhnD [K02044]
* O3K_23355: membrane channel protein component of Pn transporter [K02042]
* O3K_23345: phosphonate/organophosphate ester transporter subunit [K02041; EC 7.3.2.2]
* O3K_07945: ABC transporter lysine/arginine/ornithine binding periplasmic protein [K10013]
* O3K_07960: histidine/lysine/arginine/ornithine ABC transporter permease HisM [K10015]
* O3K_07955: histidine/lysine/arginine/ornithine ABC transporter permease HisQ [K10016]
* O3K_07965: histidine/lysine/arginine/ornithine transporter subunit [K10017; EC 7.4.2.1]
* O3K_07950: histidine ABC transporter substrate-binding protein HisJ [K10014]
* glnH (O3K_17295): glutamine ABC transporter periplasmic protein [K10036]
* glnP (O3K_17300): glutamine ABC transporter permease protein [K10037]
* glnQ (O3K_17305): glutamine ABC transporter ATP-binding protein [K10038; EC 7.4.2.1]
* O3K_17045: arginine 3rd transport system periplasmic binding protein ArtJ [K09996]
* O3K_17030: putative ABC transporter arginine-biding protein [K09997]
* artM (O3K_17040): arginine transporter permease subunit ArtM [K09998]
* O3K_17035: arginine transporter permease subunit ArtQ [K09999]
* artP (O3K_17025): arginine transporter ATP-binding subunit [K10000; EC 7.4.2.1]
* O3K_18315: glutamate and aspartate transporter subunit [K10001]
* O3K_18325: glutamate/aspartate transport system permease GltK [K10002]
* O3K_18320: glutamate/aspartate transport system permease GltJ [K10003]
* O3K_18330: glutamate/aspartate transport ATP-binding protein gltL [K10004; EC 7.4.2.1]
* O3K_02625: amino acid ABC transporter substrate-binding protein [K09969]
* O3K_02620: transport system permease protein [K09970]
* O3K_02615: amino acid ABC transporter permease [K09971]
* O3K_02610: phosphate ABC transporter ATP-binding protein [K09972; EC 7.4.2.1]
* O3K_10030: cystine transporter subunit [K02424]
* O3K_10040: amino acid ABC transporter permease [K10009]
* O3K_10045: putative amino-acid ABC transporter ATP-binding protein YecC [K10010; EC 7.4.2.1]
* O3K_01755: leucine ABC transporter subunit substrate-binding protein LivK [K01999]
* O3K_01770: leucine ABC transporter subunit substrate-binding protein LivK [K01999]
* O3K_01775: branched-chain amino acid transporter permease subunit LivH [K01997]
* livM (O3K_01780): leucine/isoleucine/valine transporter permease subunit [K01998]
* livG (O3K_01785): leucine/isoleucine/valine transporter ATP-binding subunit [K01995]
* livF (O3K_01790): leucine/isoleucine/valine transporter ATP-binding subunit [K01996]
* O3K_00230: cytoplasmic membrane lipoprotein-28 [K02073]
* metQ (O3K_20570): DL-methionine transporter substrate-binding subunit [K02073]
* O3K_20565: DL-methionine transporter permease subunit [K02072]
* metN (O3K_20560): DL-methionine transporter ATP-binding subunit [K02071]
* O3K_14430: oligopeptide ABC transporter substrate-binding protein OppA [K15580]
* O3K_13675: transport periplasmic protein [K15580]
* oppB (O3K_14425): oligopeptide transporter permease [K15581]
* O3K_14420: oligopeptide ABC transporter permease OppC [K15582]
* oppD (O3K_14415): oligopeptide transporter ATP-binding component [K15583]
* O3K_14410: oligopeptide ABC transporter ATP-binding protein OppF [K10823]
* O3K_01160: dipeptide transport protein [K12368]
* O3K_01165: dipeptide transporter permease DppB [K12369]
* O3K_01170: dipeptide transporter [K12370]
* dppD (O3K_01175): dipeptide transporter ATP-binding subunit [K12371]
* dppF (O3K_01180): dipeptide transporter ATP-binding subunit [K12372]
* O3K_13860: antimicrobial peptide ABC transporter periplasmic binding protein SapA [K19226]
* O3K_13865: antimicrobial peptide ABC transporter permease SapB [K19227]
* O3K_13870: antimicrobial peptide ABC transporter permease SapC [K19228]
* O3K_13875: antimicrobial peptide ABC transporter ATP-binding protein [K19229]
* O3K_13880: antimicrobial peptide ABC system ATP-binding protein SapF [K19230]
* O3K_01675: periplasmic binding protein for nickel NikA [K15584]
* O3K_01670: nickel transporter permease NikB [K15585]
* nikC (O3K_01665): nickel transporter permease NikC [K15586]
* nikD (O3K_01660): nickel transporter ATP-binding protein NikD [K15587; EC 7.2.2.11]
* nikE (O3K_01655): nickel transporter ATP-binding protein NikE [K10824; EC 7.2.2.11]
* O3K_17195: glutathione ABC transporter substrate-binding protein GsiB [K13889]
* O3K_17190: glutathione ABC transporter permease GsiC [K13890]
* O3K_17185: glutathione ABC transporter permease GsiD [K13891]
* O3K_17200: glutathione transporter ATP-binding protein [K13892]
* O3K_08555: oligopeptide transporter subunit, periplasmic-binding component of ABC superfamily transporter [K13893]
* O3K_08550: microcin C ABC transporter permease YejB [K13894]
* O3K_08545: microcin C ABC transporter permease [K13895]
* O3K_08540: microcin C ABC transporter ATP-binding protein YejF [K13896]
* fecB (O3K_22025): iron-dicitrate transporter substrate-binding subunit [K23181]
* fecD (O3K_22035): iron-dicitrate transporter subunit FecD [K23182]
* fecC (O3K_22030): iron-dicitrate transporter permease subunit [K23183]
* fecE (O3K_22040): iron-dicitrate transporter ATP-binding subunit [K23184; EC 7.2.2.18]
* O3K_18630: iron-enterobactin transporter periplasmic binding protein [K23185]
* O3K_18640: iron-enterobactin transporter membrane protein [K23186]
* O3K_18645: iron-enterobactin transporter permease [K23187]
* O3K_18650: iron-enterobactin transporter ATP-binding protein [K23188; EC 7.2.2.17, 7.2.2.-]
* O3K_20800: iron-hydroxamate transporter substrate-binding subunit [K23227]
* O3K_20795: iron-hydroxamate transporter permease subunit [K23228]
* O3K_20805: iron-hydroxamate transporter ATP-binding subunit [K10829; EC 7.2.2.16]
* O3K_20770: vitamin B12-transporter protein BtuF [K06858]
* O3K_11675: vtamin B12-transporter permease [K06073]
* O3K_11685: vitamin B12-transporter ATPase [K06074; EC 7.6.2.8]
* znuA (O3K_10645): high-affinity zinc transporter periplasmic component [K09815]
* znuB (O3K_10635): high-affinity zinc transporter membrane component [K09816]
* znuC (O3K_10640): high-affinity zinc transporter ATPase [K09817; EC 7.2.2.20]
* O3K_04820: lipoprotein [K16785]
* O3K_04815: ABC transporter ATP-binding protein [K16786; EC 7.-.-.-]
* O3K_04810: ABC transporter ATP-binding protein [K16787; EC 7.-.-.-]
* O3K_12900: autoinducer 2-binding protein lsrB [K10555]
* O3K_12910: autoinducer 2 ABC transporter permease LsrC [K10556]
* O3K_12905: autoinducer 2 import system permease LsrD [K10557]
* O3K_12915: autoinducer 2 ABC transporter ATP-binding protein LsrA [K10558]
* O3K_14970: outer membrane-specific lipoprotein transporter subunit LolE [K09808]
* O3K_14980: outer membrane-specific lipoprotein transporter subunit LolC [K09808]
* lolD (O3K_14975): lipoprotein transporter ATP-binding subunit [K09810; EC 7.6.2.-]
* O3K_08460: cytochrome c biogenesis protein CcmD [K02196]
* O3K_08455: heme exporter protein C [K02195]
* O3K_08450: Heme exporter protein B [K02194]
* O3K_08445: cytochrome c biogenesis protein CcmA [K02193; EC 7.6.2.5]
* O3K_22335: lipopolysaccharide ABC transporter permease LptF [K07091]
* O3K_04020: hypothetical protein [K07091]
* O3K_04025: hypothetical protein [K11720]
* O3K_22330: lipopolysaccharide ABC transporter permease [K11720]
* O3K_02935: lipopolysaccharide ABC transporter ATP-binding protein [K06861; EC 7.5.2.5]
* ftsX (O3K_01745): cell division ABC transporter subunit FtsX [K09811]
* O3K_01740: cell division protein FtsE [K09812]
* O3K_09715: permease and ATP-binding protein of yersiniabactin-iron ABC transporter YbtP [K14698; EC 7.-.-.-]
* O3K_09720: permease and ATP-binding protein of yersiniabactin-iron ABC transporter YbtQ [K14699; EC 7.-.-.-]
* O3K_16780: lipid transporter ATP-binding/permease protein [K11085; EC 7.5.2.6]
* O3K_19250: putative multidrug transporter membrane\ATP-binding component [K18889]
* O3K_19245: putative multidrug transporter membrane\ATP-binding component [K18890]
* O3K_15690: colicin V secretion/processing ATP binding protein [K13409]
* O3K_16920: cysteine/glutathione ABC transporter membrane/ATP-binding component [K16012]
* O3K_16915: cysteine/glutathione ABC transporter membrane/ATP-binding component [K16013]
* O3K_16950: macrolide transporter ATP-binding/permease protein [K05685; EC 7.6.2.-]
* O3K_08390: multidrug transporter membrane component/ATP-binding component [K06159]
* O3K_13015: multidrug transporter fused subunits of ABC superfamily [K02471]
